Metabolic pathways - Eubacterium limosum (part 5 of 6)
KEGG pathway elim01100
Organism: Eubacterium limosum (Prokaryotes > Bacteria > Clostridia > Eubacterium)
The steps and any description are KEGG's general ones. This genome's genes are matched to them by orthology.

Further reactions:
- Ammonia <=> Carbamoyl phosphate. ATP + Ammonia + HCO3- <=> ADP + Carbamoyl phosphate + H2O (R00150, EC 2.7.2.2). Catalysed by carbamate kinase: B2M23_18840.
- Acetaldehyde <=> Phosphonoacetaldehyde. Phosphonoacetaldehyde + H2O <=> Acetaldehyde + Orthophosphate (R00747, EC 3.11.1.1). Catalysed by phosphonoacetaldehyde hydrolase: B2M23_18330.
- (S)-Lactate <=> Lactoyl-CoA. Lactoyl-CoA + Propanoate <=> (S)-Lactate + Propanoyl-CoA (R01449, EC 2.8.3.1). Catalysed by propionate CoA-transferase: B2M23_07595.
- (S)-Lactate <=> (R)-Lactate (R01450, EC 5.1.2.1). Catalysed by lactate racemase: B2M23_08290.
- Pyruvate <=> (R)-Lactate. (R)-Lactate + 2 Ferricytochrome c <=> Pyruvate + 2 Ferrocytochrome c + 2 H+ (R00197, EC 1.1.2.4). Catalysed by D-lactate dehydrogenase (cytochrome): B2M23_12030.
- Pyruvate <=> (R)-Lactate. (R)-Lactate + NAD+ <=> Pyruvate + NADH + H+ (R00704, EC 1.1.1.28). Catalysed by D-lactate dehydrogenase: B2M23_09930.
- Pyruvate <=> L-Cysteine. L-Cysteine + H2O <=> Hydrogen sulfide + Pyruvate + Ammonia (R00782, EC 4.4.1.13). Catalysed by cysteine-S-conjugate beta-lyase: B2M23_08260.
- L-Cystine <=> Thiocysteine. L-Cystine + H2O <=> Pyruvate + Ammonia + Thiocysteine (R02408, EC 4.4.1.13). Catalysed by cysteine-S-conjugate beta-lyase: B2M23_08260.
- L-Cysteate <=> 3-Sulfopyruvate. L-Cysteate + 2-Oxoglutarate <=> 3-Sulfopyruvate + L-Glutamate (R02433, EC 2.6.1.1). Catalysed by aspartate aminotransferase: B2M23_04070, B2M23_13655.
- 3-Sulfinylpyruvate <=> 3-Sulfino-L-alanine. 3-Sulfino-L-alanine + 2-Oxoglutarate <=> 3-Sulfinylpyruvate + L-Glutamate (R02619, EC 2.6.1.1). Catalysed by aspartate aminotransferase: B2M23_04070, B2M23_13655.
- L-Cysteine + [Enzyme]-cysteine <=> [Enzyme]-S-sulfanylcysteine. [Enzyme]-cysteine + L-Cysteine <=> [Enzyme]-S-sulfanylcysteine + L-Alanine (R07460, EC 2.8.1.7). Catalysed by cysteine desulfurase: B2M23_07700, B2M23_19720.
- 3-Sulfino-L-alanine <=> Hypotaurine. 3-Sulfino-L-alanine <=> Hypotaurine + CO2 (R02466, EC 4.1.1.15). Catalysed by glutamate decarboxylase: B2M23_12555.
- Taurine <=> L-Cysteate. L-Cysteate <=> Taurine + CO2 (R01682, EC 4.1.1.15). Catalysed by glutamate decarboxylase: B2M23_12555.
- Pyruvate <=> (R)-Lactate. (R)-Lactate + 2 NAD+ + 2 Reduced ferredoxin <=> Pyruvate + 2 NADH + 2 Oxidized ferredoxin (R13049, EC 1.1.1.436). Catalysed by lactate dehydrogenase (NAD+,ferredoxin) subunit LctD: B2M23_16670; lactate dehydrogenase (NAD+,ferredoxin) subunit LctC: B2M23_16665; lactate dehydrogenase (NAD+,ferredoxin) subunit LctB: B2M23_16660.
- Pyruvate <=> (S)-Lactate. (S)-Lactate + 2 NAD+ + 2 Reduced ferredoxin <=> Pyruvate + 2 NADH + 2 Oxidized ferredoxin (R13050, EC 1.1.1.436). Catalysed by lactate dehydrogenase (NAD+,ferredoxin) subunit LctD: B2M23_16670; lactate dehydrogenase (NAD+,ferredoxin) subunit LctC: B2M23_16665; lactate dehydrogenase (NAD+,ferredoxin) subunit LctB: B2M23_16660.
- Mercaptopyruvate <=> L-Cysteine. L-Cysteine + 2-Oxoglutarate <=> Mercaptopyruvate + Glutamate (R00896, EC 2.6.1.1). Catalysed by aspartate aminotransferase: B2M23_04070, B2M23_13655.
- Phosphoenolpyruvate <=> Pyruvate. Nucleoside triphosphate + Pyruvate <=> NDP + Phosphoenolpyruvate (R02320, EC 2.7.1.40). Catalysed by pyruvate kinase: B2M23_14070.
- Oxaloacetate <=> L-Aspartate. L-Aspartate + H2O + Oxygen <=> Oxaloacetate + Ammonia + Hydrogen peroxide (R00357, EC 1.4.3.16). Catalysed by L-aspartate oxidase: B2M23_13960.
- L-Threonine <=> L-Threonine O-3-phosphate. L-Threonine + ATP <=> L-Threonine O-3-phosphate + ADP (R06531, EC 2.7.1.177). Catalysed by L-threonine kinase: B2M23_11480.
- L-Threonine O-3-phosphate <=> D-1-Aminopropan-2-ol O-phosphate. L-Threonine O-3-phosphate <=> D-1-Aminopropan-2-ol O-phosphate + CO2 (R06530, EC 4.1.1.81). Catalysed by threonine-phosphate decarboxylase: B2M23_11600.
- 2-Oxoglutarate <=> Succinyl-CoA. 2-Oxoglutarate + CoA + NAD+ <=> Succinyl-CoA + CO2 + NADH + H+ (R08549, EC 1.2.1.105). Catalysed by dihydrolipoyl dehydrogenase: B2M23_04870, B2M23_13215.
- D-Glutamate <=> D-Glutamine. D-Glutamine + H2O <=> D-Glutamate + Ammonia (R01579, EC 3.5.1.2). Catalysed by glutaminase: B2M23_18900; phosphoribosylformylglycinamidine synthase subunit PurQ / glutaminase: B2M23_16270.
- 2-Methylpropanoyl-CoA <=> 2-Methylprop-2-enoyl-CoA. 2-Methylpropanoyl-CoA + Acceptor <=> 2-Methylprop-2-enoyl-CoA + Reduced acceptor (R02661, EC 1.3.8.1). Catalysed by butyryl-CoA dehydrogenase: B2M23_01180, B2M23_04595, B2M23_07600.
- Mandelonitrile <=> Prunasin. Prunasin + H2O <=> Mandelonitrile + D-Glucose (R02558, EC 3.2.1.21). Catalysed by beta-glucosidase: B2M23_12745.
- Prunasin <=> Amygdalin. Prunasin + D-Glucose <=> Amygdalin + H2O (R02985, EC 3.2.1.21). Catalysed by beta-glucosidase: B2M23_12745.
- Quercetin <=> Isoquercitrin. Isoquercitrin + H2O <=> Quercetin + beta-D-Glucose (R13065, EC 3.2.1.21). Catalysed by beta-glucosidase: B2M23_12745.
- D-Ribulose 5-phosphate <=> D-Ribulose. ATP + D-Ribulose <=> ADP + D-Ribulose 5-phosphate (R01526, EC 2.7.1.16). Catalysed by L-ribulokinase: B2M23_10630.
- GTP <=> Guanosine 3'-diphosphate 5'-triphosphate. ATP + GTP <=> AMP + Guanosine 3'-diphosphate 5'-triphosphate (R00429, EC 2.7.6.5). Catalysed by GTP diphosphokinase / guanosine-3',5'-bis(diphosphate) 3'-diphosphatase: B2M23_08820; GTP pyrophosphokinase: B2M23_07935, B2M23_10595.
- Guanosine 3'-diphosphate 5'-triphosphate <=> Guanosine 3',5'-bis(diphosphate). Guanosine 3'-diphosphate 5'-triphosphate + H2O <=> Guanosine 3',5'-bis(diphosphate) + Orthophosphate (R03409, EC 3.6.1.11, 3.6.1.40). Catalysed by exopolyphosphatase / guanosine-5'-triphosphate,3'-diphosphate pyrophosphatase: B2M23_02015, B2M23_02025, B2M23_07515.
- Guanosine 3',5'-bis(diphosphate) <=> GDP. Guanosine 3',5'-bis(diphosphate) + H2O <=> GDP + Diphosphate (R00336, EC 3.1.7.2). Catalysed by GTP diphosphokinase / guanosine-3',5'-bis(diphosphate) 3'-diphosphatase: B2M23_08820; guanosine-3',5'-bis(diphosphate) 3'-pyrophosphohydrolase: B2M23_19535.
- GDP <=> GTP. GTP + Pyruvate <=> GDP + Phosphoenolpyruvate (R00430, EC 2.7.1.40). Catalysed by pyruvate kinase: B2M23_14070.
- Guanine <=> GMP. GMP + Diphosphate <=> Guanine + 5-Phospho-alpha-D-ribose 1-diphosphate (R01229, EC 2.4.2.22, 2.4.2.8). Catalysed by hypoxanthine phosphoribosyltransferase: B2M23_07550; xanthine phosphoribosyltransferase: B2M23_11800.
- Xanthine <=> Xanthosine 5'-phosphate. Xanthosine 5'-phosphate + Diphosphate <=> Xanthine + 5-Phospho-alpha-D-ribose 1-diphosphate (R02142, EC 2.4.2.22, 2.4.2.8). Catalysed by hypoxanthine phosphoribosyltransferase: B2M23_07550; xanthine phosphoribosyltransferase: B2M23_11800.
- Xanthosine 5'-phosphate <=> Xanthosine. Xanthosine 5'-phosphate + H2O <=> Xanthosine + Orthophosphate (R02719, EC 3.1.3.5). Catalysed by 5'-nucleotidase: B2M23_03290; 5'-nucleotidase / UDP-sugar diphosphatase: B2M23_00405, B2M23_11945, B2M23_13415.
- dGTP <=> dGMP. dGTP + H2O <=> dGMP + Diphosphate (R01855, EC 3.6.1.-). Catalysed by XTP/dITP diphosphohydrolase: B2M23_12445.
- dGTP <=> Deoxyguanosine. dGTP + H2O <=> Deoxyguanosine + Triphosphate (R01856, EC 3.1.5.1). Catalysed by dGTPase: B2M23_03860.
- Deoxyguanosine <=> dGMP. dGMP + H2O <=> Deoxyguanosine + Orthophosphate (R01968, EC 3.1.3.5). Catalysed by 5'-nucleotidase: B2M23_03290; 5'-nucleotidase / UDP-sugar diphosphatase: B2M23_00405, B2M23_11945, B2M23_13415.
- GTP <=> dGTP. GTP + Formate <=> dGTP + CO2 + H2O (R11633, EC 1.1.98.6). Catalysed by ribonucleoside-triphosphate reductase (formate): B2M23_08280.
- Folinic acid <=> 5,10-Methenyltetrahydrofolate. ATP + Folinic acid + H+ <=> ADP + Orthophosphate + 5,10-Methenyltetrahydrofolate (R02301, EC 6.3.3.2). Catalysed by 5-formyltetrahydrofolate cyclo-ligase: B2M23_00235.
- Tetrahydrofolate <=> 10-Formyltetrahydrofolate. L-Methionyl-tRNA + 10-Formyltetrahydrofolate <=> Tetrahydrofolate + N-Formylmethionyl-tRNA (R03940, EC 2.1.2.9). Catalysed by methionyl-tRNA formyltransferase: B2M23_10025.
- L-Methionine <=> Methanethiol. O-Acetyl-L-homoserine + Methanethiol <=> L-Methionine + Acetate (R00651, EC 2.5.1.49). Catalysed by O-acetylhomoserine (thiol)-lyase: B2M23_03855.
- Thiosulfate <=> Sulfite. Thiosulfate + Cyanide ion <=> Sulfite + Thiocyanate (R01931, EC 2.8.1.1). Catalysed by thiosulfate sulfurtransferase: B2M23_07640.
- P1,P4-Bis(5'-adenosyl)tetraphosphate <=> ADP. P1,P4-Bis(5'-adenosyl)tetraphosphate + H2O <=> 2 ADP (R00125, EC 3.6.1.41). Catalysed by bis(5'-nucleosyl)-tetraphosphatase (symmetrical): B2M23_15550.
- AMP <=> Adenine. AMP + Diphosphate <=> Adenine + 5-Phospho-alpha-D-ribose 1-diphosphate (R00190, EC 2.4.2.7). Catalysed by adenine phosphoribosyltransferase: B2M23_08815.
- 3',5'-Cyclic AMP <=> AMP. 3',5'-Cyclic AMP + H2O <=> AMP (R00191, EC 3.1.4.53). Catalysed by 3',5'-cyclic-AMP phosphodiesterase: B2M23_02475.
- dATP <=> dADP. dATP + Pyruvate <=> dADP + Phosphoenolpyruvate (R01138, EC 2.7.1.40). Catalysed by pyruvate kinase: B2M23_14070.
- dADP <=> dAMP. ATP + dAMP <=> ADP + dADP (R01547, EC 2.7.4.3). Catalysed by adenylate kinase: B2M23_06455.
- dAMP <=> Deoxyadenosine. dAMP + H2O <=> Deoxyadenosine + Orthophosphate (R02088, EC 3.1.3.5). Catalysed by 5'-nucleotidase: B2M23_03290; 5'-nucleotidase / UDP-sugar diphosphatase: B2M23_00405, B2M23_11945, B2M23_13415.
- ATP <=> dATP. ATP + Formate <=> dATP + CO2 + H2O (R11634, EC 1.1.98.6). Catalysed by ribonucleoside-triphosphate reductase (formate): B2M23_08280.
- Aminoimidazole ribotide <=> 5-Hydroxybenzimidazole. Aminoimidazole ribotide + S-Adenosyl-L-methionine + Reduced acceptor <=> 5-Hydroxybenzimidazole + 5'-Deoxyadenosine + L-Methionine + Formate + Ammonia + Orthophosphate + Acceptor (R11919, EC 4.1.99.23). Catalysed by 5-hydroxybenzimidazole synthase: B2M23_05585, B2M23_05590.
- 5-Hydroxybenzimidazole <=> 5-Methoxybenzimidazole. S-Adenosyl-L-methionine + 5-Hydroxybenzimidazole <=> S-Adenosyl-L-homocysteine + 5-Methoxybenzimidazole (R12854, EC 2.1.1.405). Catalysed by 5-hydroxybenzimidazole ribotide O-methyltransferase: B2M23_05575.
- 5-Methoxybenzimidazole <=> 5-Methoxy-6-methylbenzimidazole (R12855). Catalysed by 5-methoxybenzimidazole methyltransferase: B2M23_05570.
- 5-Methoxy-6-methylbenzimidazole <=> Dimethylbenzimidazole (R12856). Catalysed by 5-methoxy-6-methylbenzimidazole methyltransferase: B2M23_05565.
- 1-(5'-Phosphoribosyl)-5-amino-4-imidazolecarboxamide <=> 5-Amino-4-imidazolecarboxyamide. 1-(5'-Phosphoribosyl)-5-amino-4-imidazolecarboxamide + Diphosphate <=> 5-Amino-4-imidazolecarboxyamide + 5-Phospho-alpha-D-ribose 1-diphosphate (R04378, EC 2.4.2.7). Catalysed by adenine phosphoribosyltransferase: B2M23_08815.
- IMP <=> Hypoxanthine. IMP + Diphosphate <=> Hypoxanthine + 5-Phospho-alpha-D-ribose 1-diphosphate (R01132, EC 2.4.2.8). Catalysed by hypoxanthine phosphoribosyltransferase: B2M23_07550.
- Dimethylallyl diphosphate <=> tRNA containing 6-isopentenyladenosine. Dimethylallyl diphosphate + tRNA adenine <=> Diphosphate + tRNA containing 6-isopentenyladenosine (R01122, EC 2.5.1.75). Catalysed by tRNA dimethylallyltransferase: B2M23_19855.
- 3-Methyl-2-oxobutanoic acid <=> L-Valine. L-Valine + Pyruvate <=> 3-Methyl-2-oxobutanoic acid + L-Alanine (R01215, EC 2.6.1.66). Catalysed by alanine-synthesizing transaminase: B2M23_13150.
- 3-Methyl-2-oxobutanoic acid <=> L-Valine. L-Valine + H2O + NAD+ <=> 3-Methyl-2-oxobutanoic acid + Ammonia + NADH + H+ (R01434, EC 1.4.1.9). Catalysed by leucine dehydrogenase: B2M23_09100.
- 2-Oxobutanoate <=> Propanoyl-CoA. 2 Oxidized ferredoxin + 2-Oxobutanoate + CoA <=> 2 Reduced ferredoxin + Propanoyl-CoA + CO2 + 2 H+ (R01199, EC 1.2.7.1). Catalysed by pyruvate ferredoxin oxidoreductase alpha subunit: porA; pyruvate ferredoxin oxidoreductase beta subunit: B2M23_03560, B2M23_04450; pyruvate ferredoxin oxidoreductase delta subunit: B2M23_03550, B2M23_04440; pyruvate ferredoxin oxidoreductase gamma subunit: B2M23_03545, B2M23_04435.
- (S)-3-Methyl-2-oxopentanoic acid <=> L-Isoleucine. L-Isoleucine + NAD+ + H2O <=> (S)-3-Methyl-2-oxopentanoic acid + Ammonia + NADH + H+ (R02196, EC 1.4.1.9). Catalysed by leucine dehydrogenase: B2M23_09100.
- D-Fructose 1-phosphate <=> Glycerone phosphate. D-Fructose 1-phosphate <=> Glycerone phosphate + D-Glyceraldehyde (R02568, EC 4.1.2.13). Catalysed by fructose-bisphosphate aldolase, class I: B2M23_09055; fructose-bisphosphate aldolase, class II: B2M23_06955, B2M23_09815, B2M23_11525, B2M23_20640.
- D-Fructose 1-phosphate <=> D-Fructose 1,6-bisphosphate. ATP + D-Fructose 1-phosphate <=> ADP + D-Fructose 1,6-bisphosphate (R13203, EC 2.7.1.56). Catalysed by 1-phosphofructokinase: B2M23_13040.
- D-Fructose <=> D-Fructose 1-phosphate. Protein N(pi)-phospho-L-histidine + D-Fructose <=> Protein histidine + D-Fructose 1-phosphate (R03232, EC 2.7.1.202). Catalysed by fructose PTS system EIIBC or EIIC component: B2M23_13045.
- beta-D-Glucose <=> beta-D-Glucose 6-phosphate. ATP + beta-D-Glucose <=> ADP + beta-D-Glucose 6-phosphate (R01600, EC 2.7.1.2). Catalysed by glucokinase: B2M23_02045.
- alpha-D-Glucose 6-phosphate <=> alpha-D-Glucose. Protein N(pi)-phospho-L-histidine + D-Glucose <=> Protein histidine + alpha-D-Glucose 6-phosphate (R02738, EC 2.7.1.199). Catalysed by glucose PTS system EIICBA or EIICB component: B2M23_10370.
- CTP <=> CMP. CTP + H2O <=> CMP + Diphosphate (R00515, EC 3.6.1.-). Catalysed by nucleoside triphosphate pyrophosphatase: B2M23_05620.
- CMP <=> Cytidine. CMP + H2O <=> Cytidine + Orthophosphate (R00511, EC 3.1.3.5). Catalysed by 5'-nucleotidase: B2M23_03290; 5'-nucleotidase / UDP-sugar diphosphatase: B2M23_00405, B2M23_11945, B2M23_13415.
- CDP <=> CMP. ATP + CMP <=> ADP + CDP (R00512, EC 2.7.4.25). Catalysed by CMP/dCMP kinase: B2M23_19175.
- dCTP <=> dUTP. dCTP + H2O <=> dUTP + Ammonia (R02325, EC 3.5.4.13). Catalysed by dCTP deaminase: B2M23_19725.
- dUDP <=> dUMP. ATP + dUMP <=> ADP + dUDP (R02098, EC 2.7.4.9). Catalysed by dTMP kinase: B2M23_03005.
- dUTP <=> UTP. UTP + Formate <=> dUTP + CO2 + H2O (R11635, EC 1.1.98.6). Catalysed by ribonucleoside-triphosphate reductase (formate): B2M23_08280.
- CTP <=> dCTP. CTP + Formate <=> dCTP + CO2 + H2O (R11636, EC 1.1.98.6). Catalysed by ribonucleoside-triphosphate reductase (formate): B2M23_08280.
- L-Lysine <=> (2R,3R)-3-Methylornithine (R10010, EC 5.4.99.58). Catalysed by methylornithine synthase: B2M23_05175.
- (2R,3R)-3-Methylornithine <=> (2R,3R)-3-Methylornithinyl-N6-lysine. L-Lysine + (2R,3R)-3-Methylornithine + ATP <=> (2R,3R)-3-Methylornithinyl-N6-lysine + Products of ATP breakdown (R10011, EC 6.3.2.59). Catalysed by 3-methylornithine--L-lysine ligase: B2M23_05180.
- (2R,3R)-3-Methylornithinyl-N6-lysine <=> (2R,3R)-3-Methylglutamyl-5-semialdehyde-N6-lysine. (2R,3R)-3-Methylornithinyl-N6-lysine + NAD+ + H2O <=> (2R,3R)-3-Methylglutamyl-5-semialdehyde-N6-lysine + Ammonia + NADH + H+ (R10012, EC 1.4.1.-). Catalysed by 3-methylornithyl-N6-L-lysine dehydrogenase: B2M23_05185.
- D-Serine <=> Pyruvate. D-Serine <=> Pyruvate + Ammonia (R00221, EC 4.3.1.18). Catalysed by D-serine dehydratase: B2M23_00500.
- L-Serine <=> Dehydroalanine. L-Serine <=> Dehydroalanine + H2O (R00590, EC 4.3.1.17). Catalysed by L-serine dehydratase: B2M23_04610, B2M23_10520, B2M23_10525.
- L-Serine <=> 5,10-Methylenetetrahydromethanopterin. L-Serine + 5,6,7,8-Tetrahydromethanopterin <=> 5,10-Methylenetetrahydromethanopterin + Glycine + H2O (R09099, EC 2.1.2.1). Catalysed by glycine hydroxymethyltransferase: B2M23_00495, B2M23_10200, B2M23_12085.
- D-Glycerate <=> 2-Hydroxy-3-oxopropanoate. D-Glycerate + NAD+ <=> 2-Hydroxy-3-oxopropanoate + NADH + H+ (R01745, EC 1.1.1.60). Catalysed by 2-hydroxy-3-oxopropionate reductase: B2M23_15050.
- D-Glycerate <=> 2-Hydroxy-3-oxopropanoate. D-Glycerate + NADP+ <=> 2-Hydroxy-3-oxopropanoate + NADPH + H+ (R01747, EC 1.1.1.60). Catalysed by 2-hydroxy-3-oxopropionate reductase: B2M23_15050.
- Chitobiose <=> N-Acetyl-D-glucosamine. Chitobiose + H2O <=> 2 N-Acetyl-D-glucosamine (R00022, EC 3.2.1.52). Catalysed by beta-N-acetylhexosaminidase: B2M23_06810.
- Uroporphyrinogen I <=> Coproporphyrinogen I. Uroporphyrinogen I <=> Coproporphyrinogen I + 4 CO2 (R04972, EC 4.1.1.37). Catalysed by uroporphyrinogen decarboxylase: B2M23_02650, B2M23_08135, B2M23_15120.
- Hydroxyproline <=> L-1-Pyrroline-3-hydroxy-5-carboxylate. Hydroxyproline + NAD+ <=> L-1-Pyrroline-3-hydroxy-5-carboxylate + NADH + H+ (R03291, EC 1.5.1.2). Catalysed by pyrroline-5-carboxylate reductase: B2M23_03600, B2M23_12740, B2M23_13430.
- Hydroxyproline <=> L-1-Pyrroline-3-hydroxy-5-carboxylate. Hydroxyproline + NADP+ <=> L-1-Pyrroline-3-hydroxy-5-carboxylate + NADPH + H+ (R03293, EC 1.5.1.2). Catalysed by pyrroline-5-carboxylate reductase: B2M23_03600, B2M23_12740, B2M23_13430.
- alpha-D-Ribose 1-phosphate <=> D-Ribose 5-phosphate (R01057, EC 5.4.2.2). Catalysed by phosphoglucomutase: B2M23_05965.
- UMP <=> UTP. UTP + H2O <=> UMP + Diphosphate (R00662, EC 3.6.1.-). Catalysed by nucleoside triphosphate pyrophosphatase: B2M23_05620.
- UMP <=> Uridine. UMP + H2O <=> Uridine + Orthophosphate (R00963, EC 3.1.3.5). Catalysed by 5'-nucleotidase: B2M23_03290; 5'-nucleotidase / UDP-sugar diphosphatase: B2M23_00405, B2M23_11945, B2M23_13415.
- UMP <=> Uracil. UMP + Diphosphate <=> Uracil + 5-Phospho-alpha-D-ribose 1-diphosphate (R00966, EC 2.4.2.9). Catalysed by uracil phosphoribosyltransferase: B2M23_20050.
- Thiamin diphosphate <=> Thiamin monophosphate. Thiamin diphosphate + H2O <=> Thiamin monophosphate + Orthophosphate (R00615, EC 3.6.1.-). Catalysed by ribosome biogenesis GTPase / thiamine phosphate phosphatase: B2M23_11040.
- Thiamin diphosphate <=> Thiamin triphosphate. Thiamin diphosphate + ADP <=> Thiamin triphosphate + AMP (R11319, EC 2.7.4.3). Catalysed by adenylate kinase: B2M23_06455.
- L-Aspartate 4-semialdehyde <=> L-Homocysteine. Hydrogen sulfide + L-Aspartate 4-semialdehyde + 2 Reduced ferredoxin + 2 H+ <=> L-Homocysteine + H2O + 2 Oxidized ferredoxin (R12505, EC 2.8.1.16). Catalysed by L-aspartate semialdehyde sulfurtransferase: B2M23_08225; L-aspartate semialdehyde sulfurtransferase ferredoxin: B2M23_08230.
- meso-2,6-Diaminoheptanedioate <=> UDP-N-acetylmuramoyl-L-alanyl-gamma-D-glutamyl-meso-2,6-diaminopimelate. ATP + UDP-N-acetylmuramoyl-L-alanyl-D-glutamate + meso-2,6-Diaminoheptanedioate <=> ADP + Orthophosphate + UDP-N-acetylmuramoyl-L-alanyl-gamma-D-glutamyl-meso-2,6-diaminopimelate (R02788, EC 6.3.2.13). Catalysed by UDP-N-acetylmuramoyl-L-alanyl-D-glutamate--2,6-diaminopimelate ligase: B2M23_01385.
- UDP-N-acetylmuramoyl-L-alanyl-gamma-D-glutamyl-meso-2,6-diaminopimelate <=> UDP-N-acetylmuramoyl-L-alanyl-D-glutamyl-6-carboxy-L-lysyl-D-alanyl-D-alanine. ATP + UDP-N-acetylmuramoyl-L-alanyl-gamma-D-glutamyl-meso-2,6-diaminopimelate + D-Alanyl-D-alanine <=> ADP + Orthophosphate + UDP-N-acetylmuramoyl-L-alanyl-D-glutamyl-6-carboxy-L-lysyl-D-alanyl-D-alanine (R04617, EC 6.3.2.10). Catalysed by UDP-N-acetylmuramoyl-tripeptide--D-alanyl-D-alanine ligase: B2M23_19280.
- UDP-N-acetylmuramoyl-L-alanyl-D-glutamyl-6-carboxy-L-lysyl-D-alanyl-D-alanine <=> Undecaprenyl-diphospho-N-acetylmuramoyl-L-alanyl-D-glutamyl-meso-2,6-diaminopimeloyl-D-alanyl-D-alanine. UDP-N-acetylmuramoyl-L-alanyl-D-glutamyl-6-carboxy-L-lysyl-D-alanyl-D-alanine + di-trans,poly-cis-Undecaprenyl phosphate <=> UMP + Undecaprenyl-diphospho-N-acetylmuramoyl-L-alanyl-D-glutamyl-meso-2,6-diaminopimeloyl-D-alanyl-D-alanine (R05630, EC 2.7.8.13). Catalysed by phospho-N-acetylmuramoyl-pentapeptide-transferase: B2M23_19275.
- Undecaprenyl-diphospho-N-acetylmuramoyl-L-alanyl-D-glutamyl-meso-2,6-diaminopimeloyl-D-alanyl-D-alanine <=> Undecaprenyl-diphospho-N-acetylmuramoyl-(N-acetylglucosamine)-L-alanyl-D-glutamyl-meso-2,6-diaminopimeloyl-D-alanyl-D-alanine. Undecaprenyl-diphospho-N-acetylmuramoyl-L-alanyl-D-glutamyl-meso-2,6-diaminopimeloyl-D-alanyl-D-alanine + UDP-N-acetyl-alpha-D-glucosamine <=> Undecaprenyl-diphospho-N-acetylmuramoyl-(N-acetylglucosamine)-L-alanyl-D-glutamyl-meso-2,6-diaminopimeloyl-D-alanyl-D-alanine + UDP (R05032, EC 2.4.1.227). Catalysed by UDP-N-acetylglucosamine--N-acetylmuramyl-(pentapeptide) pyrophosphoryl-undecaprenol N-acetylglucosamine transferase: B2M23_19260.
- alpha,alpha'-Trehalose 6-phosphate <=> D-Glucose. H2O + alpha,alpha'-Trehalose 6-phosphate <=> D-Glucose + D-Glucose 6-phosphate (R00837, EC 3.2.1.122). Catalysed by maltose-6'-phosphate glucosidase: B2M23_13470.
- Cellobiose <=> D-Glucose. Cellobiose + H2O <=> 2 D-Glucose (R00306, EC 3.2.1.21). Catalysed by beta-glucosidase: B2M23_12745.
- Cellodextrin <=> Cellobiose. Cellodextrin + (n-2) H2O <=> (n-2) D-Glucose + Cellobiose (R02887, EC 3.2.1.21). Catalysed by beta-glucosidase: B2M23_12745.
- beta-D-Glucoside <=> D-Glucose. beta-D-Glucoside + H2O <=> D-Glucose + ROH (R03527, EC 3.2.1.21). Catalysed by beta-glucosidase: B2M23_12745.
- 3-Dehydro-L-gulonate <=> 3-Dehydro-L-gulonate 6-phosphate. 3-Dehydro-L-gulonate + ATP <=> 3-Dehydro-L-gulonate 6-phosphate + ADP (R07127, EC 2.7.1.53). Catalysed by L-xylulokinase: B2M23_20665.
- L-Xylulose <=> L-Xylulose 5-phosphate. ATP + L-Xylulose <=> ADP + L-Xylulose 5-phosphate (R01901, EC 2.7.1.53). Catalysed by L-xylulokinase: B2M23_20665.
- O-Succinyl-L-homoserine <=> 2-Oxobutanoate. O-Succinyl-L-homoserine + H2O <=> 2-Oxobutanoate + Succinate + Ammonia (R00999, EC 2.5.1.48). Catalysed by cystathionine gamma-synthase: B2M23_08265.
- O-Succinyl-L-homoserine <=> L-Homocysteine. O-Succinyl-L-homoserine + Hydrogen sulfide <=> L-Homocysteine + Succinate (R01288, EC 2.5.1.48). Catalysed by cystathionine gamma-synthase: B2M23_08265.
- Nicotinate D-ribonucleotide <=> Nicotinate. Nicotinate D-ribonucleotide + Diphosphate + ADP + Orthophosphate <=> Nicotinate + 5-Phospho-alpha-D-ribose 1-diphosphate + ATP + H2O + H+ (R01724, EC 6.3.4.21). Catalysed by nicotinate phosphoribosyltransferase: B2M23_05935.
- Nicotinate D-ribonucleotide <=> Deamino-NAD+. Deamino-NAD+ + H2O <=> AMP + Nicotinate D-ribonucleotide (R03004, EC 3.6.1.22). Catalysed by NAD+ diphosphatase: B2M23_12550.
- Nicotinate D-ribonucleotide <=> Nicotinate D-ribonucleoside. Nicotinate D-ribonucleotide + H2O <=> Nicotinate D-ribonucleoside + Orthophosphate (R03346, EC 3.1.3.5). Catalysed by 5'-nucleotidase: B2M23_03290; 5'-nucleotidase / UDP-sugar diphosphatase: B2M23_00405, B2M23_11945, B2M23_13415.
- NAD+ <=> NADP+. ATP + NAD+ <=> ADP + NADP+ (R00104, EC 2.7.1.23). Catalysed by NAD+ kinase: B2M23_09555.
- NAD+ <=> Nicotinamide. NAD+ + Histone N6-acetyl-L-lysine + H2O <=> Nicotinamide + Histone-L-lysine + O-Acetyl-ADP-ribose + H+ (R10633, EC 2.3.1.286). Catalysed by NAD-dependent protein deacetylase/lipoamidase: B2M23_20340.
- NAD+ <=> Nicotinamide. NAD+ + Protein N6-acetyl-L-lysine + H2O <=> Nicotinamide + Protein lysine + O-Acetyl-ADP-ribose + H+ (R10634, EC 2.3.1.286). Catalysed by NAD-dependent protein deacetylase/lipoamidase: B2M23_20340.
- dGDP <=> dGTP. dGTP + Pyruvate <=> dGDP + Phosphoenolpyruvate (R01858, EC 2.7.1.40). Catalysed by pyruvate kinase: B2M23_14070.
- dGDP <=> dGMP. ATP + dGMP <=> ADP + dGDP (R02090, EC 2.7.4.8). Catalysed by guanylate kinase: B2M23_10005.
- dCDP <=> dCMP. ATP + dCMP <=> ADP + dCDP (R01665, EC 2.7.4.25). Catalysed by CMP/dCMP kinase: B2M23_19175.
- 4-Methyl-2-oxopentanoate <=> L-Leucine. L-Leucine + H2O + NAD+ <=> 4-Methyl-2-oxopentanoate + Ammonia + NADH + H+ (R01088, EC 1.4.1.9). Catalysed by leucine dehydrogenase: B2M23_09100.
- L-Alanine <=> D-Alanine (R00401, EC 5.1.1.1). Catalysed by alanine racemase: B2M23_06020.
- Formylmethanofuran <=> Formate. Formylmethanofuran + H2O <=> Formate + Methanofuran (R08060, EC 1.2.7.12). Catalysed by formylmethanofuran dehydrogenase subunit E: B2M23_02630.
- Formate <=> CO2. Formate + NAD+ <=> H+ + CO2 + NADH (R00519, EC 1.17.1.9). Catalysed by formate dehydrogenase major subunit: B2M23_10135.
- L-Citrulline <=> L-Arginine. L-Arginine + H2O <=> L-Citrulline + Ammonia (R00552, EC 3.5.3.6). Catalysed by arginine deiminase: B2M23_00920.
- Indole <=> L-Tryptophan. L-Serine + Indole <=> L-Tryptophan + H2O (R00674, EC 4.2.1.20). Catalysed by tryptophan synthase alpha chain: B2M23_15475; tryptophan synthase beta chain: B2M23_15470; tryptophan synthase beta chain: B2M23_09345.
- Pyridoxal phosphate <=> Pyridoxamine phosphate. Pyridoxamine phosphate + H2O + Oxygen <=> Pyridoxal phosphate + Ammonia + Hydrogen peroxide (R00277, EC 1.4.3.5). Catalysed by pyridoxamine 5'-phosphate oxidase: B2M23_17340.
- Pyridoxamine phosphate <=> Pyridoxamine. ATP + Pyridoxamine <=> ADP + Pyridoxamine phosphate (R02493, EC 2.7.1.35). Catalysed by pyridoxine kinase: B2M23_18335.
- dTTP <=> dTMP. dTTP + H2O <=> dTMP + Diphosphate (R11323, EC 3.6.1.-). Catalysed by nucleoside triphosphate pyrophosphatase: B2M23_05620.
- Thymidine <=> dTMP. dTMP + H2O <=> Thymidine + Orthophosphate (R01569, EC 3.1.3.5). Catalysed by 5'-nucleotidase: B2M23_03290; 5'-nucleotidase / UDP-sugar diphosphatase: B2M23_00405, B2M23_11945, B2M23_13415.
- 7,8-Diaminononanoate <=> 8-Amino-7-(carboxyamino)nonanoate. 7,8-Diaminononanoate + CO2 <=> 8-Amino-7-(carboxyamino)nonanoate (R12933, EC 6.3.3.3). Catalysed by dethiobiotin synthetase: B2M23_18020.
- Biotin <=> Biotinyl-5'-AMP. ATP + Biotin <=> Diphosphate + Biotinyl-5'-AMP (R01074, EC 6.3.4.15). Catalysed by BirA family transcriptional regulator, biotin operon repressor / biotin---[acetyl-CoA-carboxylase] ligase: B2M23_06110.
- Biotinyl-5'-AMP <=> Holo-[carboxylase]. Biotinyl-5'-AMP + Apo-[carboxylase] <=> AMP + Holo-[carboxylase] (R05145, EC 6.3.4.15). Catalysed by BirA family transcriptional regulator, biotin operon repressor / biotin---[acetyl-CoA-carboxylase] ligase: B2M23_06110.
- HCO3- <=> CO2. HCO3- + H+ <=> CO2 + H2O (R10092, EC 4.2.1.1). Catalysed by carbonic anhydrase: B2M23_01165.
- Starch <=> Dextrin. Starch <=> Dextrin + Maltose (R02112, EC 3.2.1.1). Catalysed by alpha-amylase: B2M23_02075, B2M23_10480.
- Maltodextrin <=> Maltose. Maltodextrin + H2O <=> Maltose (R11262, EC 3.2.1.1). Catalysed by alpha-amylase: B2M23_02075, B2M23_10480.
- Maltose <=> D-Glucose. Amylose + n D-Glucose <=> n Maltose (R05196, EC 2.4.1.25). Catalysed by 4-alpha-glucanotransferase: B2M23_08300.
- O-Acetyl-L-serine <=> S-Sulfo-L-cysteine. O-Acetyl-L-serine + Thiosulfate <=> S-Sulfo-L-cysteine + Acetate (R03132, EC 2.5.1.144). Catalysed by S-sulfo-L-cysteine synthase (O-acetyl-L-serine-dependent): cysM (B2M23_00390).
- Naringenin <=> Naringenin 7-O-beta-D-glucoside. Naringenin 7-O-beta-D-glucoside + H2O <=> Naringenin + beta-D-Glucose (R13081, EC 3.2.1.21). Catalysed by beta-glucosidase: B2M23_12745.
- (S)-4-Hydroxymandelonitrile <=> Dhurrin. Dhurrin + H2O <=> (S)-4-Hydroxymandelonitrile + beta-D-Glucose (R10035, EC 3.2.1.21). Catalysed by beta-glucosidase: B2M23_12745.
- L-Ribulose 5-phosphate <=> L-Ribulose. ATP + L-Ribulose <=> ADP + L-Ribulose 5-phosphate (R02439, EC 2.7.1.16). Catalysed by L-ribulokinase: B2M23_10630.
- Molybdoenzyme molybdenum cofactor <=> Guanylyl molybdenum cofactor. Molybdoenzyme molybdenum cofactor + GTP <=> Guanylyl molybdenum cofactor + Diphosphate (R11581, EC 2.7.7.77). Catalysed by molybdenum cofactor guanylyltransferase: B2M23_12650.
- Molybdoenzyme molybdenum cofactor <=> Cytidylyl molybdenum cofactor. Molybdoenzyme molybdenum cofactor + CTP <=> Cytidylyl molybdenum cofactor + Diphosphate (R11582, EC 2.7.7.76). Catalysed by molybdenum cofactor cytidylyltransferase: B2M23_18815.
